One subsystem of 1A01_fsa_assembly_RAST_fbamodel_SEED_model (ashi198/FBA_analysis), a genome-scale metabolic model of an organism or community that the file does not name: 9 reactions and 10 genes.
The model file names no subsystems; reactions are grouped by the subsystem or pathway that their identifiers have in BiGG, VMH, KEGG or MetaCyc, so a group may be only a fragment of its pathway.

1. 5-methyltetrahydrofolate:NADP+ oxidoreductase, EC 1.5.1.20
   NADP + 5-Methyltetrahydrofolate ⇌ NADPH + H+ + 5-10-Methylenetetrahydrofolate  (cytosol_0)
   Genes: 1A01.fsa_assembly.RAST.CDS.2353

2. 5,10-methylenetetrahydrofolate:NADP+ oxidoreductase, EC 1.5.1.5
   NADP + 5-10-Methylenetetrahydrofolate ⇌ NADPH + 5-10-Methenyltetrahydrofolate  (cytosol_0)
   Genes: 1A01.fsa_assembly.RAST.CDS.1675

3. 5,10-Methenyltetrahydrofolate 5-hydrolase(decyclizing), EC 3.5.4.9
   H2O + 5-10-Methenyltetrahydrofolate ⇌ H+ + 10-Formyltetrahydrofolate  (cytosol_0)
   Genes: 1A01.fsa_assembly.RAST.CDS.1675

4. rxn03005, EC 2.1.2.2
   2 H+ + Tetrahydrofolate + N-Formyl-GAR ⇌ H2O + 5-10-Methenyltetrahydrofolate + GAR  (cytosol_0)
   Genes: 1A01.fsa_assembly.RAST.CDS.1568

5. S Aminomethyldihydrolipoylprotein 6S tetrahydrofolate aminomethyltransferase ammonia forming, EC 2.1.2.10
   H2O + 5-10-Methenyltetrahydrofolate ⇌ H+ + 5-Formyltetrahydrofolate  (cytosol_0)
   Genes: 1A01.fsa_assembly.RAST.CDS.1516 or 1A01.fsa_assembly.RAST.CDS.1196

6. 5-Formyltetrahydrofolate cyclo-ligase (ADP-forming), EC 6.3.3.2
   ATP + 5-Formyltetrahydrofolate → ADP + Phosphate + 5-10-Methenyltetrahydrofolate  (cytosol_0)
   Genes: 1A01.fsa_assembly.RAST.CDS.1251

7. Formate:tetrahydrofolate ligase (ADP-forming), EC 6.3.4.3
   ATP + Formate + Tetrahydrofolate → ADP + Phosphate + 10-Formyltetrahydrofolate  (cytosol_0)
   Genes: 1A01.fsa_assembly.RAST.CDS.1205

8. 5,6,7,8-Tetrahydrofolate:NADP+ oxidoreductase, EC 1.5.1.3
   NADP + Tetrahydrofolate ⇌ NADPH + H+ + Dihydrofolate  (cytosol_0)
   Genes: 1A01.fsa_assembly.RAST.CDS.359 or (1A01.fsa_assembly.RAST.CDS.4111 or 1A01.fsa_assembly.RAST.CDS.4992)

9. Dihydrofolate:NADP+ oxidoreductase, EC 1.5.1.3
   NADP + Dihydrofolate ⇌ NADPH + H+ + Folate  (cytosol_0)
   Genes: 1A01.fsa_assembly.RAST.CDS.359 or (1A01.fsa_assembly.RAST.CDS.4111 or 1A01.fsa_assembly.RAST.CDS.4992)

Genes: 1A01.fsa_assembly.RAST.CDS.2353, 1A01.fsa_assembly.RAST.CDS.1675, 1A01.fsa_assembly.RAST.CDS.1251, 1A01.fsa_assembly.RAST.CDS.1205, 1A01.fsa_assembly.RAST.CDS.1568, 1A01.fsa_assembly.RAST.CDS.1516, 1A01.fsa_assembly.RAST.CDS.1196, 1A01.fsa_assembly.RAST.CDS.359, 1A01.fsa_assembly.RAST.CDS.4111, 1A01.fsa_assembly.RAST.CDS.4992

Subsystem: One carbon pool by folate